Generated by homology with MetaCyc database (JunGeng/Microbiota-D3): formate assimilation into 5,10-methylenetetrahydrofolate
Organism: Megasphaera elsdenii
3 reactions and 3 genes.

1. formate--tetrahydrofolate ligase;formate:tetrahydrofolate ligase;formyltetrahydrofolate synthetase;formate:tetrahydropteroylpolyglutamate ligase;formate-tetrahydrofolate ligase (FORMATETHFLIG-RXN), EC 6.3.4.3
   ATP + formate + H4PteGlun ⇌ ADP + FORMYL-THF-GLU-N + phosphate  (system)
   Genes: WP_014016782.1
   Rhea 20224; KEGG R00943

2. methenyl tetrahydrofolate cyclohydrolase;methenyltetrahydrofolate cyclohydrolase;5,10-methenyltetrahydrofolate 5-hydrolase (decyclizing);5,10-methenyl-tetrahydropteroyl-[gamma-Glu] 5-hydrolase (decyclizing) (METHENYLTHFCYCLOHYDRO-RXN), EC 3.5.4.9
   5-10-METHENYL-THF-GLU-N + H2O ⇌ FORMYL-THF-GLU-N + H+  (system)
   Genes: WP_014016781.1 or WP_054336265.1
   Rhea 23703; KEGG R01655

3. NADP-dependent methylene tetrahydrofolate dehydrogenase;NADP+-dependent methylenetetrahydrofolate dehydrogenase;NADP-dependent methylenetetrahydrofolate dehydrogenase;5,10-methylenetetrahydrofolate:NADP+ oxidoreductase (METHYLENETHFDEHYDROG-NADP-RXN), EC 1.5.1.5
   (-)CH2H4folate + NADP+ ⇌ 5-10-METHENYL-THF-GLU-N + NADPH  (system)
   Genes: WP_054336265.1
   Rhea 22815; KEGG R01220

Genes: WP_014016782.1, WP_054336265.1, WP_014016781.1